One subsystem of Reduced_model_CF_WT_P6_Bio142 (LewisLabUCSD/iCHO3K), a genome-scale metabolic model of an organism or community that the file does not name: 3 reactions and 3 genes.

1. D-Alanine transport to perixosome
   d-alanine [cytosol] => d-alanine [peroxisome]

2. D-Alanine Oxidase (x), EC 1.4.3.19, 1.4.3.3
   h2o + o2 + d-alanine => pyruvate + hydrogen peroxide + ammonium  (peroxisome)
   Genes: Dao

3. pyruvate peroxisomal transport via proton symport
   H+ [cytosol] + pyruvate [cytosol] <=> pyruvate [peroxisome] + H+ [peroxisome]
   Genes: Slc16a1 or Slc16a7

Subsystem: D-ALANINE METABOLISM